One subsystem of AGORA2 Streptococcus agalactiae GB00975, a genome-scale metabolic model of Streptococcus agalactiae GB00975, version 2.01: 3 reactions and 5 genes.

1. L-ascorbate 6-phosphate lactonase, EC 3.1.1.-
   L-ascorbate-6-phosphate + H2O -> 3-keto-L-gulonate-6-phosphate + H+  (cytosol)
   Genes: SAG0374_RS112855

2. galactarate dehydratase, EC 4.2.1.42
   D-Galactarate -> 5-Dehydro-4-deoxy-D-glucarate + H2O  (cytosol)
   Genes: WP_000134282.1 or SAG0374_RS114070 or SAG0374_RS113055

3. L-Gulono-1,4-lactone lactonohydrolase
   L-gulono-1,4-lactone + H2O <-> L-gulonate + H+  (cytosol)
   Genes: WP_000240199.1

Subsystem: Ascorbate and aldarate metabolism